# Novobiocin biosynthesis - Psychrobacillus sp. L4
KEGG pathway psyu00401
Organism: Psychrobacillus sp. L4
Projected from a reference pathway through KEGG orthologs, so not all of it need apply to this organism.
Only part of this genome's gene assignments is listed here.
Class: Metabolism > Biosynthesis of other secondary metabolites

Reactions:
* L-Tyrosine <=> 3-(4-Hydroxyphenyl)pyruvate. L-Tyrosine + 2-Oxoglutarate <=> 3-(4-Hydroxyphenyl)pyruvate + L-Glutamate (R00734, EC 2.6.1.9). Catalysed by histidinol-phosphate aminotransferase: hisC (ACEPXG_07545).
